AGORA2 Enterococcus faecalis B84847: genome-scale metabolic model of Enterococcus faecalis B84847 (version 2.01)
AGORA2 reconstructs the metabolism of human-associated microbes: drafts from KBase/ModelSEED refined with the DEMETER pipeline (Heinken et al. 2023, PMID 36658342).

The model has 1235 reactions, 1057 metabolites and 797 genes. Metabolites by compartment: cytosol 892, extracellular space 165.

Subsystems (reactions, genes):
- Exchange/demand reaction: 180, 120
- Transport, extracellular: 172, 183
- Glycerophospholipid metabolism: 156, 22
- Fatty acid synthesis: 109, 6
- Nucleotide interconversion: 73, 37
- Cell wall biosynthesis: 64, 31
- Glycolysis/gluconeogenesis: 30, 40
- Ubiquinone and other terpenoid-quinone biosynthesis: 24, 11
- Folate metabolism: 22, 15
- Pyrimidine synthesis: 22, 16
- Pentose phosphate pathway: 21, 18
- Pyruvate metabolism: 20, 23
- Peptide metabolism: 18, 2
- Arginine and proline metabolism: 15, 19
- Valine, leucine, and isoleucine metabolism: 14, 7
- Pyrimidine catabolism: 14, 10
- Purine catabolism: 12, 12
- Methionine and cysteine metabolism: 12, 17
- Terpenoid backbone biosynthesis: 12, 6
- Vitamin B12 metabolism: 11, 1
- Aminosugar metabolism: 11, 16
- Purine synthesis: 11, 12
- Glycine, serine, alanine, and threonine metabolism: 11, 10
- Reactions with no subsystem: 11, 10
- Phenylalanine metabolism: 11, 14
- NAD metabolism: 11, 9
- Galactose metabolism: 10, 15
- Starch and sucrose metabolism: 10, 10
- Fructose and mannose metabolism: 10, 9
- CoA synthesis: 9, 10
- Thiamine metabolism: 9, 11
- Lysine metabolism: 7, 7
- Glutamate metabolism: 7, 8
- Heme synthesis: 7, 2
- Pentose and glucuronate interconversions: 6, 8
- Alanine and aspartate metabolism: 6, 7
- Drug metabolism: 6, 8
- Vitamin B2 metabolism: 6, 6
- Tyrosine metabolism: 5, 6
- Squalene and cholesterol synthesis: 5, 5
- Vitamin B6 metabolism: 4, 5
- Propanoate metabolism: 4, 4
- Nucleotide salvage pathway: 4, 4
- Glutathione metabolism: 4, 4
- Citric acid cycle: 4, 6
- Cholesterol metabolism: 4, 5
- Urea cycle: 4, 2
- Fatty acid oxidation: 3, 5
- Butanoate metabolism: 3, 2
- Plant polysaccharide degradation: 3, 0
- Inositol phosphate metabolism: 3, 1
- Glyoxylate and dicarboxylate metabolism: 3, 2
- ROS detoxification: 3, 4
- Nucleotide sugar metabolism: 2, 3
- tRNA Charging: 2, 1
- Unassigned: 2, 5
- Benzoate degradation: 1, 1
- Aminobenzoate degradation: 1, 1
- Ascorbate and aldarate metabolism: 1, 1
- Biotin metabolism: 1, 3
- Tetrahydrobiopterin metabolism: 1, 1
- Miscellaneous: 1, 0
- Selenoamino acid metabolism: 1, 1
- Biosynthesis of siderophore group nonribosomal peptides: 1, 2
- Oxidative phosphorylation: 1, 1
- Lipoate metabolism: 1, 2
- Lipopolysaccharide biosynthesis: 1, 1
- Others: 1, 1
- Sulfur metabolism: 1, 2